Styrene degradation in Pseudoflavonifractor capillosus (metagenomic species pangenome msp_1584)
Subsystem of Gut microbiome atlas model msp_1584, a genome-scale metabolic model of Pseudoflavonifractor capillosus (metagenomic species pangenome msp_1584). It holds 3 reactions.
The model file names no subsystems; reactions are grouped by the subsystem or pathway that their identifiers have in BiGG, VMH, KEGG or MetaCyc, so a group may be only a fragment of its pathway.

reaction | equation | compartment | EC | gene rule | PMID
rxn03798 | Acetate + Lactoyl-CoA <=> Acetyl-CoA + L-Lactate | cytosol | 2.8.3.1 | - | -
rxn03839: AMID5 | H2O + Acrylamide => NH3 + Acrylate | cytosol | 3.5.1.4 | - | -
rxn07645: phenylacetonitrile aminohydrolase | NH3 + PACT => 2 H2O + H+ + Benzyl cyanide | cytosol | 3.5.5.1 | - | -